Cardiolipin Biosynthesis CL(i-14:0/17:0/i-24:0/25:0) (SMP0691300)

Organism: Rattus norvegicus
Category: Metabolite Pathway / Metabolic
Propagated by homology from SMP0237588

Description:
Cardiolipin (CL) is an important component of the inner mitochondrial membrane where it constitutes about 20% of the total lipid composition. It is essential for the optimal function of numerous enzymes that are involved in mitochondrial energy metabolism (Wikipedia). Cardiolipin biosynthesis occurs mainly in the mitochondria, but there also exists an alternative synthesis route for CDP-diacylglycerol that takes place in the endoplasmic reticulum. This second route may supplement this pathway. All membrane-localized enzymes are coloured dark green in the image. First, dihydroxyacetone phosphate (or glycerone phosphate) from glycolysis is used by the cytosolic enzyme glycerol-3-phosphate dehydrogenase [NAD(+)] to synthesize sn-glycerol 3-phosphate. Second, the mitochondrial outer membrane enzyme glycerol-3-phosphate acyltransferase esterifies an acyl-group to the sn-1 position of sn-glycerol 3-phosphate to form 1-acyl-sn-glycerol 3-phosphate (lysophosphatidic acid or LPA). Third, the enzyme 1-acyl-sn-glycerol-3-phosphate acyltransferase converts LPA into phosphatidic acid (PA or 1,2-diacyl-sn-glycerol 3-phosphate) by esterifying an acyl-group to the sn-2 position of the glycerol backbone. PA is then transferred to the inner mitochondrial membrane to continue cardiolipin synthesis. Fourth, magnesium-dependent phosphatidate cytidylyltransferase catalyzes the conversion of PA into CDP-diacylglycerol. Fifth, CDP-diacylglycerol--glycerol-3-phosphate 3-phosphatidyltransferase synthesizes phosphatidylglycerophosphate (PGP). Sixth, phosphatidylglycerophosphatase and protein-tyrosine phosphatase dephosphorylates PGP to form phosphatidylglycerol (PG). Last, cardiolipin synthase catalyzes the synthesis of cardiolipin by transferring a phosphatidyl group from a second CDP-diacylglycerol to PG. It requires a divalent metal cation cofactor.

References:
PMID 15057822, PMID 22673903, PMID 15489334, PMID 15632090